Blochmannia_floridanus_SEED_model (yw595/SEED): Pentose phosphate pathway
Organism: Candidatus Blochmanniella floridana
5 reactions and 4 genes.

reaction | equation | compartment | EC | gene rule | PMID
rxn01333: Sedoheptulose-7-phosphate:D-glyceraldehyde-3-phosphate | Glyceraldehyde3-phosphate + Sedoheptulose7-phosphate <-> D-fructose-6-phosphate + D-Erythrose4-phosphate | cytosol | 2.2.1.2 | peg.485 | -
rxn00785: D-Fructose 6-phosphate:D-glyceraldehyde-3-phosphate glycolaldehyde | D-fructose-6-phosphate + Glyceraldehyde3-phosphate <-> D-Xylulose5-phosphate + D-Erythrose4-phosphate | cytosol | 2.2.1.1 | peg.486 | -
rxn01116: D-Ribulose-5-phosphate 3-epimerase | D-Ribulose5-phosphate <-> D-Xylulose5-phosphate | cytosol | 5.1.3.1 | peg.536 | -
rxn01200: Sedoheptulose-7-phosphate:D-glyceraldehyde-3-phosphate | Glyceraldehyde3-phosphate + Sedoheptulose7-phosphate <-> ribose-5-phosphate + D-Xylulose5-phosphate | cytosol | 2.2.1.1 | peg.486 | -
rxn01975: beta-D-Glucose-6-phosphate:NADP+ 1-oxoreductase | NADP + beta-D-Glucose 6-phosphate <-> NADPH + H+ + 6-phospho-D-glucono-1-5-lactone | cytosol | 1.1.1.49 | peg.425 | -